SRR9222392.asm1 (Gibbons-Lab/2021_microbiome_course_data): Arginine and proline metabolism
Organism: an organism or community that the file does not name
35 reactions and 24 genes.
The model file names no subsystems; reactions are grouped by the subsystem or pathway that their identifiers have in BiGG, VMH, KEGG or MetaCyc, so a group may be only a fragment of its pathway.

1. Acetylornithine deacetylase (ACODA), EC 3.5.1.14, 3.5.1.16
   N2-Acetyl-L-ornithine + H2O => Acetate + Ornithine  (cytosol)
   Genes: k79_403_122
   Rhea 15941, 15942; KEGG R00669; MetaNetX MNXR95377

2. Ornithine Decarboxylase (ORNDC), EC 4.1.1.17
   H+ + Ornithine => CO2 + Putrescine  (cytosol)
   Genes: k79_343_49 or k79_699_155
   Rhea 22964, 22965; KEGG R00670; MetaNetX MNXR102209

3. Putrescine acetyltransferase (PTRCAT1), EC 2.3.1.57
   Acetyl-CoA + Putrescine => N Acetylputrescine + CoA + H+  (cytosol)
   Genes: k79_868_85 or k79_884_29
   Rhea 25181, 25182; KEGG R01154; MetaNetX MNXR103335

4. N acetylputrescine oxygen oxireductase  deaminating (APRTO2), EC 1.4.3.4
   N Acetylputrescine + H2O + O2 => Hydrogen peroxide + N4 Acetylaminobutanal + Ammonium  (cytosol)
   KEGG R04025; MetaNetX MNXR95900

5. N4 AcetylaminobutanalNAD oxidoreductase (NABTNO), EC 1.2.1.3
   H2O + N4 Acetylaminobutanal + NAD+ => 4 Acetamidobutanoate + 2 H+ + NADH  (cytosol)
   Genes: k79_797_12
   Rhea 31231, 31232; KEGG R05050; MetaNetX MNXR101805

6. Putrescine Transaminase (PTRCTA), EC 2.6.1.29, 2.6.1.82
   2-Oxoglutarate + Putrescine => 4-Aminobutanal + L-Glutamate  (cytosol)
   Genes: k79_736_17
   Rhea 23816, 23817; KEGG R01155; MetaNetX MNXR103337

7. Aminobutyraldehyde dehydrogenase (ABUTD), EC 1.2.1.-, 1.2.1.19, 1.2.1.3
   4-Aminobutanal + H2O + NAD+ => 4-Aminobutanoate + 2 H+ + NADH  (cytosol)
   Genes: k79_797_12
   Rhea 19105, 19106; KEGG R02549; MetaNetX MNXR95191

8. 4-aminobutyrate transaminase (ABTA), EC 2.6.1.19
   4-Aminobutanoate + 2-Oxoglutarate => L-Glutamate + Succinic semialdehyde  (cytosol)
   Genes: k79_352_64 or k79_736_17
   Rhea 23352, 23353; KEGG R01648; MetaNetX MNXR95186

9. N-acetylglutamate synthase (ACGS), EC 2.3.1.1
   Acetyl-CoA + L-Glutamate => N-Acetyl-L-glutamate + CoA + H+  (cytosol)
   Genes: k79_467_32
   Rhea 24292, 24293; KEGG R00259; MetaNetX MNXR95259

10. Acetylornithine transaminase (ACOTA), EC 2.6.1.11
   N2-Acetyl-L-ornithine + 2-Oxoglutarate <=> N-Acetyl-L-glutamate 5-semialdehyde + L-Glutamate  (cytosol)
   Genes: k79_352_64 or k79_736_17
   Rhea 18049, 18050; KEGG R02283; MetaNetX MNXR95388

11. N-acetyl-g-glutamyl-phosphate reductase (AGPR), EC 1.2.1.38
   N-Acetyl-L-glutamate 5-semialdehyde + NADP+ + Phosphate <=> N-Acetyl-L-glutamyl 5-phosphate + H+ + NADPH  (cytosol)
   Rhea 21588, 21589; KEGG R03443; MetaNetX MNXR95530

12. Ornithine transaminase (ORNTA), EC 2.6.1.13
   2-Oxoglutarate + Ornithine <=> L-Glutamate 5-semialdehyde + L-Glutamate  (cytosol)
   Genes: k79_736_17
   Rhea 25160, 25161; KEGG R00667; MetaNetX MNXR102220

13. L-glutamate 5-semialdehyde dehydratase (spontaneous) (G5SADs)
   L-Glutamate 5-semialdehyde => 1-Pyrroline-5-carboxylate + H2O + H+  (cytosol)
   Genes: none (spontaneous)
   Rhea 28234, 28235; KEGG R03314; MetaNetX MNXR99897

14. Pyrroline-5-carboxylate reductase (P5CR), EC 1.5.1.2
   1-Pyrroline-5-carboxylate + 2 H+ + NADPH => NADP+ + L-Proline  (cytosol)
   Genes: k79_611_139
   Rhea 14109, 14110; KEGG R01251; MetaNetX MNXR102302

15. Pyrroline-5-carboxylate reductase(nadh) (P5CRx), EC 1.5.1.2, 1.5.99.8
   1-Pyrroline-5-carboxylate + 2 H+ + NADH => NAD+ + L-Proline  (cytosol)
   Genes: k79_611_139
   Rhea 14105, 14106; KEGG R01248; MetaNetX MNXR102303

16. Succinate-semialdehyde dehydrogenase (NAD) (SSALx), EC 1.2.1.16, 1.2.1.24
   H2O + NAD+ + Succinic semialdehyde => 2 H+ + NADH + Succinate  (cytosol)
   Genes: k79_518_32 or k79_719_67 or k79_797_12
   Rhea 13217, 13218; KEGG R00713; MetaNetX MNXR104540

17. Succinate-semialdehyde dehydrogenase (NADP) (SSALy), EC 1.2.1.16, 1.2.1.79
   H2O + NADP+ + Succinic semialdehyde => 2 H+ + NADPH + Succinate  (cytosol)
   Genes: k79_518_32 or k79_797_12
   Rhea 13213, 13214; KEGG R00714; MetaNetX MNXR104541

18. Spermidine synthase (SPMS), EC 2.5.1.16
   S-Adenosylmethioninamine + Putrescine => 5-Methylthioadenosine + H+ + Spermidine  (cytosol)
   Genes: k79_343_51
   Rhea 12721, 12722; KEGG R01920; MetaNetX MNXR95860

19. Methylthioadenosine nucleosidase (MTAN), EC 3.2.2.16, 3.2.2.9
   5-Methylthioadenosine + H2O => 5-Methylthio-D-ribose + Adenine  (cytosol)
   Genes: k79_261_29
   Rhea 13617, 13618; KEGG R01401; MetaNetX MNXR101744

20. 5-methylthioribose kinase (MTRK), EC 2.7.1.100
   5-Methylthio-D-ribose + ATP => 5-Methylthio-5-deoxy-D-ribose 1-phosphate + ADP + H+  (cytosol)
   Rhea 22312, 22313; KEGG R04143; MetaNetX MNXR101760

21. 5-methylthioribose-1-phosphate isomerase (MTRI), EC 5.3.1.23
   5-Methylthio-5-deoxy-D-ribose 1-phosphate <=> 5-Methylthio-5-deoxy-D-ribulose 1-phosphate  (cytosol)
   Rhea 19989, 19990; KEGG R04420; MetaNetX MNXR101759

22. 5-Methylthio-5-deoxy-D-ribulose 1-phosphate dehydratase (MDRPD), EC 4.2.1.109
   5-Methylthio-5-deoxy-D-ribulose 1-phosphate => 2,3-diketo-5-methylthio-1-phosphopentane + H2O  (cytosol)
   Rhea 15549, 15550; KEGG R07392; MetaNetX MNXR125830

23. Adenosylmethionine decarboxylase (ADMDC), EC 4.1.1.50
   S-Adenosyl-L-methionine + H+ => S-Adenosylmethioninamine + CO2  (cytosol)
   Genes: k79_343_50
   Rhea 15981, 15982; KEGG R00178; MetaNetX MNXR95455

24. Aminopeptidase (pro-gly) (AMPTASEPG)
   H2O + L-Prolinylglycine => Glycine + L-Proline  (cytosol)
   Genes: k79_224_18 or k79_884_41
   Rhea 28799, 28800; MetaNetX MNXR95829

25. Carbamoyl-phosphate synthase (glutamine-hydrolysing) (CBPS), EC 6.3.5.5
   2 ATP + L-Glutamine + H2O + Bicarbonate => 2 ADP + Carbamoyl phosphate + L-Glutamate + 2 H+ + Phosphate  (cytosol)
   Genes: k79_403_85 or k79_403_87 or k79_403_88 or (k79_403_87 and k79_403_88)
   Rhea 18633, 18634; KEGG R00575; MetaNetX MNXR96485

26. Argininosuccinate synthase (ARGSS), EC 6.3.4.5
   L-Aspartate + ATP + L-Citrulline => AMP + N(omega)-(L-Arginino)succinate + H+ + Diphosphate  (cytosol)
   Rhea 10932, 10933; KEGG R01954; MetaNetX MNXR138060

27. Argininosuccinate lyase (ARGSL), EC 4.3.2.1
   N(omega)-(L-Arginino)succinate <=> L-Arginine + Fumarate  (cytosol)
   Rhea 24020, 24021; KEGG R01086; MetaNetX MNXR138059

28. Arginine decarboxylase (ARGDC), EC 4.1.1.19
   L-Arginine + H+ => Agmatine + CO2  (cytosol)
   Genes: k79_343_49
   Rhea 17641, 17642; KEGG R00566; MetaNetX MNXR95940

29. Agmatinase (AGMT), EC 3.5.3.11
   Agmatine + H2O => Putrescine + Urea  (cytosol)
   Genes: k79_343_52
   Rhea 13929, 13930; KEGG R01157; MetaNetX MNXR95554

30. L Arginine pyruvate transaminase (ARUH), EC 2.6.1.84
   L-Arginine + Pyruvate <=> 2-Oxoarginine + L-Alanine  (cytosol)
   Genes: k79_467_16
   Rhea 13833, 13834; KEGG R08197; MetaNetX MNXR96038

31. L erythro 4 Hydroxyglutamate2 oxoglutarate aminotransferase (EHGLAT), EC 2.6.1.23
   2-Oxoglutarate + L erythro 4 Hydroxyglutamate => 4 Hydroxy 2 oxoglutarate + L-Glutamate  (cytosol)
   Genes: k79_286_8 or k79_467_16 or k79_645_86
   MetaNetX MNXR97908

32. L hydroxyproline reductase  NAD (HPROa), EC 1.5.1.12, 1.5.1.2
   L 1 Pyrroline 3 hydroxy 5 carboxylate + 2 H+ + NADH => Trans 4 Hydroxy L proline + NAD+  (cytosol)
   Genes: k79_611_139
   KEGG R03291; MetaNetX MNXR100698

33. L hydroxyproline reductase  NADP (HPROb), EC 1.5.1.12, 1.5.1.2
   L 1 Pyrroline 3 hydroxy 5 carboxylate + 2 H+ + NADPH <=> Trans 4 Hydroxy L proline + NADP+  (cytosol)
   Genes: k79_611_139
   KEGG R03293; MetaNetX MNXR100699

34. Trans-4-Hydroxy-L-proline:NAD+ 5-oxidoreductase Arginine and proline metabolism EC:1.5.1.2 (HPROx), EC 1.5.1.12
   Trans 4 Hydroxy L proline + NAD+ <=> L 1 Pyrroline 3 hydroxy 5 carboxylate + 2 H+ + NADH  (cytosol)
   Genes: k79_611_139
   KEGG R03291; MetaNetX MNXR100698

35. PY5CDHE
   L 1 Pyrroline 3 hydroxy 5 carboxylate + 2 H2O + NADP+ => L erythro 4 Hydroxyglutamate + H+ + NADPH  (cytosol)

Genes: k79_352_64, k79_736_17, k79_797_12, k79_467_32, k79_403_122, k79_343_50, k79_343_52, k79_224_18, k79_884_41, k79_343_49, k79_467_16, k79_403_85, k79_403_87, k79_403_88, k79_286_8, k79_645_86, k79_611_139, k79_261_29, k79_699_155, k79_868_85, k79_884_29, k79_343_51, k79_518_32, k79_719_67